A KEGG organism pathway
Organism: Bradyrhizobium ottawaense (Prokaryotes > Bacteria > Alphaproteobacteria > Bradyrhizobium)
Projected from a reference pathway through KEGG orthologs, so not all of it need apply to this organism.

Reaction sequence 1:
1) CO2 + D-Ribulose 1,5-bisphosphate => 3-Phospho-D-glycerate. D-Ribulose 1,5-bisphosphate + CO2 + H2O <=> 2 3-Phospho-D-glycerate (R00024, EC 4.1.1.39). Catalysed by ribulose-bisphosphate carboxylase large chain: CIT37_40735; ribulose-bisphosphate carboxylase small chain: CIT37_40730.
2) 3-Phospho-D-glycerate <=> 3-Phospho-D-glyceroyl phosphate. ATP + 3-Phospho-D-glycerate <=> ADP + 3-Phospho-D-glyceroyl phosphate (R01512, EC 2.7.2.3). Catalysed by phosphoglycerate kinase: CIT37_05865.
3) 3-Phospho-D-glyceroyl phosphate <=> D-Glyceraldehyde 3-phosphate. D-Glyceraldehyde 3-phosphate + Orthophosphate + NAD+ <=> 3-Phospho-D-glyceroyl phosphate + NADH + H+ (R01061, EC 1.2.1.12). Catalysed by glyceraldehyde 3-phosphate dehydrogenase (phosphorylating): gap (CIT37_05860).
4) D-Glyceraldehyde 3-phosphate <=> Glycerone phosphate (R01015, EC 5.3.1.1). Catalysed by triosephosphate isomerase (TIM): tpiA (CIT37_30155).
5) D-Glyceraldehyde 3-phosphate + Glycerone phosphate <=> D-Fructose 1,6-bisphosphate. D-Fructose 1,6-bisphosphate <=> Glycerone phosphate + D-Glyceraldehyde 3-phosphate (R01068, EC 4.1.2.13). Catalysed by fructose-bisphosphate aldolase, class I: CIT37_05875; fructose-bisphosphate aldolase, class II: fba (CIT37_05870), fba (CIT37_40740).
6) D-Fructose 1,6-bisphosphate => D-Fructose 6-phosphate. D-Fructose 1,6-bisphosphate + H2O <=> D-Fructose 6-phosphate + Orthophosphate (R00762, EC 3.1.3.11). Catalysed by fructose-1,6-bisphosphatase I: CIT37_40755; fructose-1,6-bisphosphatase II / sedoheptulose-1,7-bisphosphatase: glpX (CIT37_32355).
7) D-Fructose 6-phosphate + D-Glyceraldehyde 3-phosphate <=> D-Erythrose 4-phosphate + D-Xylulose 5-phosphate (R01067, EC 2.2.1.1). Catalysed by transketolase: CIT37_02130, CIT37_02135, tkt (CIT37_05855), CIT37_24255, CIT37_24260, CIT37_27195, CIT37_27200, CIT37_38175, CIT37_38180, tkt (CIT37_40745).
8) D-Erythrose 4-phosphate + Glycerone phosphate => Sedoheptulose 1,7-bisphosphate. Sedoheptulose 1,7-bisphosphate <=> Glycerone phosphate + D-Erythrose 4-phosphate (R01829, EC 4.1.2.13). Catalysed by fructose-bisphosphate aldolase, class I: CIT37_05875; fructose-bisphosphate aldolase, class II: fba.
9) From the product of step 7: D-Erythrose 4-phosphate + D-Fructose 6-phosphate <=> Sedoheptulose 7-phosphate + D-Glyceraldehyde 3-phosphate. Sedoheptulose 7-phosphate + D-Glyceraldehyde 3-phosphate <=> D-Erythrose 4-phosphate + D-Fructose 6-phosphate (R08575, EC 2.2.1.2). Catalysed by transaldolase / glucose-6-phosphate isomerase: CIT37_20840.
10) From the product of step 8: Sedoheptulose 1,7-bisphosphate => Sedoheptulose 7-phosphate. Sedoheptulose 1,7-bisphosphate + H2O <=> Sedoheptulose 7-phosphate + Orthophosphate (R01845, EC 3.1.3.11, 3.1.3.37). Catalysed by fructose-1,6-bisphosphatase II / sedoheptulose-1,7-bisphosphatase: glpX.
11) Sedoheptulose 7-phosphate + D-Glyceraldehyde 3-phosphate <=> D-Ribose 5-phosphate + D-Xylulose 5-phosphate (R01641, EC 2.2.1.1). Catalysed by transketolase: CIT37_02130, CIT37_02135, tkt, CIT37_24255, CIT37_24260, CIT37_27195, CIT37_27200, CIT37_38175, CIT37_38180.
12) D-Ribose 5-phosphate <=> D-Ribulose 5-phosphate (R01056, EC 5.3.1.6). Catalysed by ribose 5-phosphate isomerase A: rpiA (CIT37_35145); ribose 5-phosphate isomerase B: rpiB (CIT37_33765).
13) From the product of step 11: D-Xylulose 5-phosphate <=> D-Ribulose 5-phosphate. D-Ribulose 5-phosphate <=> D-Xylulose 5-phosphate (R01529, EC 5.1.3.1). Catalysed by ribulose-phosphate 3-epimerase: rpe (CIT37_25930), rpe (CIT37_40720).
14) D-Ribulose 5-phosphate => D-Ribulose 1,5-bisphosphate. ATP + D-Ribulose 5-phosphate <=> ADP + D-Ribulose 1,5-bisphosphate (R01523, EC 2.7.1.19). Catalysed by phosphoribulokinase: CIT37_40750.

Reaction sequence 2:
1) beta-D-Glucose 6-phosphate => D-Glucono-1,5-lactone 6-phosphate. beta-D-Glucose 6-phosphate + NADP+ <=> D-Glucono-1,5-lactone 6-phosphate + NADPH + H+ (R02736, EC 1.1.1.363, 1.1.1.49). Catalysed by glucose-6-phosphate 1-dehydrogenase: zwf (CIT37_20830). Alternatively: beta-D-Glucose 6-phosphate + NAD+ <=> D-Glucono-1,5-lactone 6-phosphate + NADH + H+ (R10907, EC 1.1.1.363). Catalysed by glucose-6-phosphate 1-dehydrogenase: zwf.
2) D-Glucono-1,5-lactone 6-phosphate => 6-Phospho-D-gluconate. D-Glucono-1,5-lactone 6-phosphate + H2O <=> 6-Phospho-D-gluconate (R02035, EC 3.1.1.31). Catalysed by 6-phosphogluconolactonase: pgl (CIT37_20825); 6-phosphogluconolactonase: CIT37_12580.
3) 6-Phospho-D-gluconate => D-Ribulose 5-phosphate. 6-Phospho-D-gluconate + NADP+ <=> D-Ribulose 5-phosphate + CO2 + NADPH + H+ (R01528, EC 1.1.1.44). Catalysed by 6-phosphogluconate dehydrogenase: gnd (CIT37_20835). Alternatively: 6-Phospho-D-gluconate + NAD+ <=> D-Ribulose 5-phosphate + CO2 + NADH + H+ (R10221, EC 1.1.1.343). Catalysed by 6-phosphogluconate dehydrogenase: gnd.
4) D-Ribulose 5-phosphate <=> D-Xylulose 5-phosphate. Reaction R01529 (rpe), as in step 13 of reaction sequence 1.
5) From the product of step 3: D-Ribulose 5-phosphate <=> D-Ribose 5-phosphate. Reaction R01056 (rpiA, rpiB), as in step 12 of reaction sequence 1.
6) D-Ribose 5-phosphate + D-Xylulose 5-phosphate <=> Sedoheptulose 7-phosphate + D-Glyceraldehyde 3-phosphate. Reaction R01641 (CIT37_02130, CIT37_02135, tkt, CIT37_24255, CIT37_24260, CIT37_27195, CIT37_27200, CIT37_38175, CIT37_38180), as in step 11 of reaction sequence 1.
7) Sedoheptulose 7-phosphate + D-Glyceraldehyde 3-phosphate <=> D-Erythrose 4-phosphate + D-Fructose 6-phosphate. Reaction R08575 (CIT37_20840), as in step 9 of reaction sequence 1.
8) D-Erythrose 4-phosphate + D-Xylulose 5-phosphate <=> D-Fructose 6-phosphate + D-Glyceraldehyde 3-phosphate. Reaction R01067 (CIT37_02130, CIT37_02135, tkt, CIT37_24255, CIT37_24260, CIT37_27195, CIT37_27200, CIT37_38175, CIT37_38180), as in step 7 of reaction sequence 1.
9) D-Fructose 6-phosphate <=> alpha-D-Glucose 6-phosphate. alpha-D-Glucose 6-phosphate <=> D-Fructose 6-phosphate (R13199, EC 5.3.1.9). Catalysed by transaldolase / glucose-6-phosphate isomerase: CIT37_20840.
10) alpha-D-Glucose 6-phosphate <=> beta-D-Glucose 6-phosphate (R02739, EC 5.3.1.9). Catalysed by transaldolase / glucose-6-phosphate isomerase: CIT37_20840.

Reaction sequence 3:
1) Acetyl-CoA + Oxaloacetate <=> Citrate. Citrate + CoA <=> Acetyl-CoA + H2O + Oxaloacetate (R00351, EC 2.3.3.1). Catalysed by citrate synthase: CIT37_13885, CIT37_13890, gltA (CIT37_29995).
2) Citrate => Isocitrate. Citrate <=> cis-Aconitate + H2O (R01325, EC 4.2.1.3). Catalysed by aconitate hydratase: acnA (CIT37_12110). Then: Isocitrate <=> cis-Aconitate + H2O (R01900, EC 4.2.1.3). Catalysed by aconitate hydratase: acnA. Alternatively: Citrate <=> Isocitrate (R01324, EC 4.2.1.3). Catalysed by aconitate hydratase: acnA.
3) Isocitrate => 2-Oxoglutarate. Isocitrate + NADP+ <=> Oxalosuccinate + NADPH + H+ (R01899, EC 1.1.1.42). Catalysed by isocitrate dehydrogenase: CIT37_25565. Then: Oxalosuccinate <=> 2-Oxoglutarate + CO2 (R00268, EC 1.1.1.42). Catalysed by isocitrate dehydrogenase: CIT37_25565. Alternatively: Isocitrate + NADP+ <=> 2-Oxoglutarate + CO2 + NADPH + H+ (R00267, EC 1.1.1.42). Catalysed by isocitrate dehydrogenase: CIT37_25565.
4) 2-Oxoglutarate + Enzyme N6-(lipoyl)lysine => [Dihydrolipoyllysine-residue succinyltransferase] S-succinyldihydrolipoyllysine. 2-Oxoglutarate + Thiamin diphosphate <=> 3-Carboxy-1-hydroxypropyl-ThPP + CO2 (R00621, EC 1.2.4.2). Catalysed by 2-oxoglutarate dehydrogenase E1 component: CIT37_12190. Then: 3-Carboxy-1-hydroxypropyl-ThPP + Enzyme N6-(lipoyl)lysine <=> [Dihydrolipoyllysine-residue succinyltransferase] S-succinyldihydrolipoyllysine + Thiamin diphosphate (R03316, EC 1.2.4.2). Catalysed by 2-oxoglutarate dehydrogenase E1 component: CIT37_12190. Alternatively: 2-Oxoglutarate + Enzyme N6-(lipoyl)lysine <=> [Dihydrolipoyllysine-residue succinyltransferase] S-succinyldihydrolipoyllysine + CO2 (R01700, EC 1.2.4.2). Catalysed by 2-oxoglutarate dehydrogenase E1 component: CIT37_12190.
5) [Dihydrolipoyllysine-residue succinyltransferase] S-succinyldihydrolipoyllysine => Succinyl-CoA + Enzyme N6-(dihydrolipoyl)lysine. Succinyl-CoA + Enzyme N6-(dihydrolipoyl)lysine <=> CoA + [Dihydrolipoyllysine-residue succinyltransferase] S-succinyldihydrolipoyllysine (R02570, EC 2.3.1.61). Catalysed by 2-oxoglutarate dehydrogenase E2 component (dihydrolipoamide succinyltransferase): odhB (CIT37_12195).
6) Enzyme N6-(dihydrolipoyl)lysine => Enzyme N6-(lipoyl)lysine. Enzyme N6-(dihydrolipoyl)lysine + NAD+ <=> Enzyme N6-(lipoyl)lysine + NADH + H+ (R07618, EC 1.8.1.4). Catalysed by dihydrolipoyl dehydrogenase: lpdA (CIT37_06825), lpdA (CIT37_12205), lpdA (CIT37_30280), lpdA (CIT37_35895).
- Alternative to steps 4-5: 2-Oxoglutarate <=> Succinyl-CoA. 2 Reduced ferredoxin + Succinyl-CoA + CO2 + 2 H+ <=> 2 Oxidized ferredoxin + 2-Oxoglutarate + CoA (R01197, EC 1.2.7.11, 1.2.7.3). Catalysed by 2-oxoglutarate/2-oxoacid ferredoxin oxidoreductase subunit alpha: CIT37_20915; 2-oxoglutarate/2-oxoacid ferredoxin oxidoreductase subunit beta: CIT37_20910.
7) Succinyl-CoA <=> Succinate. ATP + Succinate + CoA <=> ADP + Orthophosphate + Succinyl-CoA (R00405, EC 6.2.1.5). Catalysed by succinyl-CoA synthetase alpha subunit: sucD (CIT37_12185); succinyl-CoA synthetase beta subunit: sucC (CIT37_12175).
8) Succinate <=> Fumarate. Quinone + Succinate <=> Hydroquinone + Fumarate (R02164, EC 1.3.5.1). Catalysed by succinate dehydrogenase flavoprotein subunit: sdhA (CIT37_11875); succinate dehydrogenase iron-sulfur subunit: CIT37_11870; succinate dehydrogenase cytochrome b subunit: sdhC (CIT37_11885); succinate dehydrogenase membrane anchor subunit: sdhD (CIT37_11880).
9) Fumarate <=> (S)-Malate. (S)-Malate <=> Fumarate + H2O (R01082, EC 4.2.1.2). Catalysed by fumarate hydratase, class I: CIT37_25345; fumarate hydratase, class II: fumC (CIT37_21990).
10) (S)-Malate <=> Oxaloacetate. (S)-Malate + NAD+ <=> Oxaloacetate + NADH + H+ (R00342, EC 1.1.1.37). Catalysed by malate dehydrogenase: mdh (CIT37_12170).

Reaction sequence 4:
1) Glycerone phosphate <=> D-Glyceraldehyde 3-phosphate. Reaction R01015 (tpiA), as in step 4 of reaction sequence 1.
2) D-Glyceraldehyde 3-phosphate <=> 3-Phospho-D-glyceroyl phosphate. Reaction R01061 (gap), as in step 3 of reaction sequence 1.
3) 3-Phospho-D-glyceroyl phosphate <=> 3-Phospho-D-glycerate. Reaction R01512 (CIT37_05865), as in step 2 of reaction sequence 1.
4) 3-Phospho-D-glycerate <=> 2-Phospho-D-glycerate. 2-Phospho-D-glycerate <=> 3-Phospho-D-glycerate (R01518, EC 5.4.2.11). Catalysed by 2,3-bisphosphoglycerate-dependent phosphoglycerate mutase: CIT37_10950.
5) 2-Phospho-D-glycerate <=> Phosphoenolpyruvate. 2-Phospho-D-glycerate <=> Phosphoenolpyruvate + H2O (R00658, EC 4.2.1.11). Catalysed by enolase 1/2/3: eno (CIT37_30215).
6) Phosphoenolpyruvate => Pyruvate. ATP + Pyruvate <=> ADP + Phosphoenolpyruvate (R00200, EC 2.7.1.40). Catalysed by pyruvate kinase: pyk (CIT37_19450).

Reaction sequence 5 (genes listed for only part of it):
1) Acetyl-CoA + Oxaloacetate <=> Citrate. Reaction R00351 (CIT37_13885, CIT37_13890, gltA), as in step 1 of reaction sequence 3.
2) Citrate => cis-Aconitate. Reaction R01325 (acnA), as in step 2 of reaction sequence 3.
3) cis-Aconitate => Isocitrate. Reaction R01900 (acnA), as in step 2 of reaction sequence 3.
4) Isocitrate => Glyoxylate. Isocitrate <=> Succinate + Glyoxylate (R00479, EC 4.1.3.1). Catalysed by isocitrate/methylisocitrate lyase: CIT37_00355.
5) Acetyl-CoA + Glyoxylate => (S)-Malate. (S)-Malate + CoA <=> Acetyl-CoA + H2O + Glyoxylate (R00472, EC 2.3.3.9). Catalysed by malate synthase: CIT37_06105. Alternatively: L-Malyl-CoA <=> Acetyl-CoA + Glyoxylate (R00473, EC 4.1.3.24). Catalysed by malyl-CoA/(S)-citramalyl-CoA lyase: CIT37_18285. Then: L-Malyl-CoA + H2O <=> (S)-Malate + CoA (R10612). No gene is listed for this reaction.
6) (S)-Malate <=> Oxaloacetate. Reaction R00342 (mdh), as in step 10 of reaction sequence 3.

Reaction sequence 6:
1) Glycine + Lipoylprotein <=> [Protein]-S8-aminomethyldihydrolipoyllysine + CO2 (R03425, EC 1.4.4.2). Catalysed by glycine cleavage system P protein (glycine dehydrogenase): gcvP (CIT37_25535).
2) [Protein]-S8-aminomethyldihydrolipoyllysine + Tetrahydrofolate <=> Dihydrolipoylprotein + 5,10-Methylenetetrahydrofolate + Ammonia (R04125, EC 2.1.2.10). Catalysed by glycine cleavage system T protein (aminomethyltransferase): gcvT (CIT37_25545).
3) Dihydrolipoylprotein => Lipoylprotein. Dihydrolipoylprotein + NAD+ <=> Lipoylprotein + NADH + H+ (R03815, EC 1.8.1.4). Catalysed by dihydrolipoyl dehydrogenase: lpdA.
4) From the substrate of step 2: Glycine + Tetrahydrofolate => Ammonia + 5,10-Methylenetetrahydrofolate. Glycine + Tetrahydrofolate + NAD+ <=> 5,10-Methylenetetrahydrofolate + Ammonia + CO2 + NADH + H+ (R01221, EC 1.4.1.27). Catalysed by glycine cleavage system P protein (glycine dehydrogenase): gcvP; dihydrolipoyl dehydrogenase: lpdA; glycine cleavage system T protein (aminomethyltransferase): gcvT; glycine cleavage system H protein: gcvH (CIT37_25540).

Reaction sequence 7:
1) 3-Phospho-D-glycerate => 3-Phosphonooxypyruvate. 3-Phospho-D-glycerate + NAD+ <=> 3-Phosphonooxypyruvate + NADH + H+ (R01513, EC 1.1.1.95). Catalysed by D-3-phosphoglycerate dehydrogenase / 2-oxoglutarate reductase: serA (CIT37_08075), serA (CIT37_18230), CIT37_19850, CIT37_21855, CIT37_31100, CIT37_37615, CIT37_39015.
2) 3-Phosphonooxypyruvate => O-Phospho-L-serine. O-Phospho-L-serine + 2-Oxoglutarate <=> 3-Phosphonooxypyruvate + L-Glutamate (R04173, EC 2.6.1.52). Catalysed by phosphoserine aminotransferase: CIT37_18225.
3) O-Phospho-L-serine => L-Serine. O-Phospho-L-serine + H2O <=> L-Serine + Orthophosphate (R00582, EC 3.1.3.3). Catalysed by phosphoserine phosphatase: serB (CIT37_22065).

Reaction sequence 8:
1) Propanoyl-CoA => (S)-Methylmalonyl-CoA. ATP + Propanoyl-CoA + HCO3- <=> ADP + Orthophosphate + (S)-Methylmalonyl-CoA (R01859, EC 6.4.1.3). Catalysed by propionyl-CoA carboxylase alpha subunit: CIT37_06815, CIT37_28000; propionyl-CoA carboxylase beta subunit: CIT37_06820, CIT37_27545.
2) (S)-Methylmalonyl-CoA => (R)-Methylmalonyl-CoA. (R)-Methylmalonyl-CoA <=> (S)-Methylmalonyl-CoA (R02765, EC 5.1.99.1). Catalysed by methylmalonyl-CoA/ethylmalonyl-CoA epimerase: mce (CIT37_29670).
3) (R)-Methylmalonyl-CoA <=> Succinyl-CoA (R00833, EC 5.4.99.2). Catalysed by methylmalonyl-CoA mutase: scpA (CIT37_06805), CIT37_06810, CIT37_38310, scpA (CIT37_38320).

Reaction sequence 9:
1) L-Serine => O-Acetyl-L-serine. L-Serine + Acetyl-CoA <=> O-Acetyl-L-serine + CoA (R00586, EC 2.3.1.30). Catalysed by serine O-acetyltransferase: CIT37_19350, cysE (CIT37_26435).
2) O-Acetyl-L-serine + Hydrogen sulfide => L-Cysteine. O-Acetyl-L-serine + Hydrogen sulfide <=> L-Cysteine + Acetate (R00897, EC 2.5.1.47). Catalysed by cysteine synthase: CIT37_13545, cysK (CIT37_30720), CIT37_31715.

Reaction sequence 10:
1) Acetyl-CoA <=> Acetyl phosphate. Acetyl-CoA + Orthophosphate <=> CoA + Acetyl phosphate (R00230, EC 2.3.1.8). Catalysed by phosphate acetyltransferase: CIT37_31515.
2) Acetyl phosphate <=> Acetate. ATP + Acetate <=> ADP + Acetyl phosphate (R00315, EC 2.7.2.1). Catalysed by acetate kinase: CIT37_41140.

Reaction sequence 11:
1) (S)-Malate <=> Pyruvate + CO2. (S)-Malate + NADP+ <=> Pyruvate + CO2 + NADPH + H+ (R00216, EC 1.1.1.40). Catalysed by malate dehydrogenase (oxaloacetate-decarboxylating)(NADP+): CIT37_22195, CIT37_33305, CIT37_35875.
2) Pyruvate => Phosphoenolpyruvate. ATP + Pyruvate + Orthophosphate <=> AMP + Phosphoenolpyruvate + Diphosphate (R00206, EC 2.7.9.1). Catalysed by pyruvate, orthophosphate dikinase: ppdK (CIT37_41015).

Reaction sequence 12 (genes listed for only part of it):
1) Acetyl-CoA => Malonyl-CoA. ATP + Acetyl-CoA + HCO3- <=> ADP + Orthophosphate + Malonyl-CoA (R00742, EC 6.4.1.2). Catalysed by acetyl-CoA carboxylase, biotin carboxylase subunit: accC (CIT37_32645); acetyl-CoA carboxylase carboxyl transferase subunit alpha: CIT37_13825; acetyl-CoA carboxylase carboxyl transferase subunit beta: accD (CIT37_10525); acetyl-CoA carboxylase biotin carboxyl carrier protein: accB (CIT37_32640).
2) Malonyl-CoA => 3-Oxopropanoate. Reaction R00740. No gene is listed for this step.
3) 3-Oxopropanoate => 3-Hydroxypropanoate. Reaction R09289. No gene is listed for this step.
4) 3-Hydroxypropanoate => 3-Hydroxypropionyl-CoA. Reaction R09286. No gene is listed for this step.
5) 3-Hydroxypropionyl-CoA => Propenoyl-CoA. 3-Hydroxypropionyl-CoA <=> Propenoyl-CoA + H2O (R03045, EC 4.2.1.17). Catalysed by 3-hydroxyacyl-CoA dehydrogenase / enoyl-CoA hydratase / 3-hydroxybutyryl-CoA epimerase: CIT37_00490, CIT37_15900.
6) Propenoyl-CoA => Propanoyl-CoA. Reaction R00919. No gene is listed for this step.
7) Propanoyl-CoA => (S)-Methylmalonyl-CoA. Reaction R01859 (CIT37_06815, CIT37_28000, CIT37_06820, CIT37_27545), as in step 1 of reaction sequence 8.
8) (S)-Methylmalonyl-CoA => (R)-Methylmalonyl-CoA. Reaction R02765 (mce), as in step 2 of reaction sequence 8.
9) (R)-Methylmalonyl-CoA => Succinyl-CoA. Reaction R00833 (scpA, CIT37_06810, CIT37_38310), as in step 3 of reaction sequence 8.
10) Succinyl-CoA <=> Succinate. Reaction R00406. No gene is listed for this step.
11) Succinate <=> Fumarate. Reaction R02164 (sdhA, CIT37_11870, sdhC, sdhD), as in step 8 of reaction sequence 3.
12) Fumarate <=> (S)-Malate. Reaction R01082 (CIT37_25345, fumC), as in step 9 of reaction sequence 3.
13) (S)-Malate <=> L-Malyl-CoA. Reaction R00406. No gene is listed for this step.
14) L-Malyl-CoA <=> Acetyl-CoA + Glyoxylate. Reaction R00473 (CIT37_18285), as in step 5 of reaction sequence 5.
15) From the product of step 6: Propanoyl-CoA <=> L-erythro-3-Methylmalyl-CoA. Propanoyl-CoA + Glyoxylate <=> L-erythro-3-Methylmalyl-CoA (R00934, EC 4.1.3.24). Catalysed by malyl-CoA/(S)-citramalyl-CoA lyase: CIT37_18285.
16) L-erythro-3-Methylmalyl-CoA <=> 2-Methylfumaryl-CoA. Reaction R05076. No gene is listed for this step.
17) 2-Methylfumaryl-CoA => 3-Methylfumaryl-CoA. Reaction R09283. No gene is listed for this step.
18) 3-Methylfumaryl-CoA => (3S)-Citramalyl-CoA. 3-Methylfumaryl-CoA + H2O <=> (3S)-Citramalyl-CoA (R09282, EC 4.2.1.153). Catalysed by 3-methylfumaryl-CoA hydratase: CIT37_18880.
19) (3S)-Citramalyl-CoA <=> Acetyl-CoA + Pyruvate (R00237, EC 4.1.3.25). Catalysed by malyl-CoA/(S)-citramalyl-CoA lyase: CIT37_18285.

Reaction sequence 13 (genes listed for only part of it):
1) Acetyl-CoA <=> Pyruvate. 2 Reduced ferredoxin + Acetyl-CoA + CO2 + 2 H+ <=> 2 Oxidized ferredoxin + Pyruvate + CoA (R01196, EC 1.2.7.11). Catalysed by 2-oxoglutarate/2-oxoacid ferredoxin oxidoreductase subunit alpha: CIT37_20915; 2-oxoglutarate/2-oxoacid ferredoxin oxidoreductase subunit beta: CIT37_20910.
2) Pyruvate => Phosphoenolpyruvate. Reaction R00206 (ppdK), as in step 2 of reaction sequence 11.
3) Phosphoenolpyruvate => Oxaloacetate. Orthophosphate + Oxaloacetate <=> H2O + Phosphoenolpyruvate + CO2 (R00345, EC 4.1.1.31). Catalysed by phosphoenolpyruvate carboxylase: ppc (CIT37_38810).
4) Oxaloacetate <=> (S)-Malate. Reaction R00342 (mdh), as in step 10 of reaction sequence 3.
5) (S)-Malate <=> Fumarate. Reaction R01082 (CIT37_25345, fumC), as in step 9 of reaction sequence 3.
6) Fumarate <=> Succinate. Reaction R02164 (sdhA, CIT37_11870, sdhC, sdhD), as in step 8 of reaction sequence 3.
7) Succinate <=> Succinyl-CoA. Reaction R00405 (sucD, sucC), as in step 7 of reaction sequence 3.
8) Succinyl-CoA <=> 2-Oxoglutarate. Reaction R01197 (CIT37_20915, CIT37_20910), as in the alternative to steps 4-5 of reaction sequence 3.
9) 2-Oxoglutarate <=> Isocitrate. Reaction R00267 (CIT37_25565), as in step 3 of reaction sequence 3.
10) Isocitrate => cis-Aconitate. Reaction R01900 (acnA), as in step 2 of reaction sequence 3.
11) cis-Aconitate => Citrate. Reaction R01325 (acnA), as in step 2 of reaction sequence 3.
12) Citrate => (3S)-Citryl-CoA. Reaction R01322. No gene is listed for this step.
13) (3S)-Citryl-CoA => Oxaloacetate + Acetyl-CoA. Reaction R00354. No gene is listed for this step.

Reaction sequence 14 (genes listed for only part of it):
1) Acetyl-CoA <=> Acetoacetyl-CoA. 2 Acetyl-CoA <=> CoA + Acetoacetyl-CoA (R00238, EC 2.3.1.16, 2.3.1.9). Catalysed by acetyl-CoA C-acetyltransferase: CIT37_00495, CIT37_06445, CIT37_13590, CIT37_15895, CIT37_16720, CIT37_18235, CIT37_23380, CIT37_27630, CIT37_34240, CIT37_34390, CIT37_35460, CIT37_35480, CIT37_35885, CIT37_36390, CIT37_38920.
2) Acetoacetyl-CoA <=> (R)-3-Hydroxybutanoyl-CoA. (R)-3-Hydroxybutanoyl-CoA + NADP+ <=> Acetoacetyl-CoA + NADPH + H+ (R01977, EC 1.1.1.36). Catalysed by acetoacetyl-CoA reductase: phbB (CIT37_13595), phbB (CIT37_35880).
3) (R)-3-Hydroxybutanoyl-CoA <=> Crotonoyl-CoA. Reaction R03027. No gene is listed for this step.
4) Crotonoyl-CoA => (2S)-Ethylmalonyl-CoA. Reaction R09291. No gene is listed for this step.
5) (2S)-Ethylmalonyl-CoA <=> (2R)-Ethylmalonyl-CoA (R09979, EC 5.1.99.1). Catalysed by methylmalonyl-CoA/ethylmalonyl-CoA epimerase: mce.
6) (2R)-Ethylmalonyl-CoA => (2S)-Methylsuccinyl-CoA. Reaction R09292. No gene is listed for this step.
7) (2S)-Methylsuccinyl-CoA => 2-Methylfumaryl-CoA. Reaction R09293. No gene is listed for this step.
8) 2-Methylfumaryl-CoA <=> L-erythro-3-Methylmalyl-CoA. Reaction R05076. No gene is listed for this step.
9) L-erythro-3-Methylmalyl-CoA <=> Propanoyl-CoA + Glyoxylate. Reaction R00934 (CIT37_18285), as in step 15 of reaction sequence 12.
10) Glyoxylate <=> L-Malyl-CoA. Reaction R00473 (CIT37_18285), as in step 5 of reaction sequence 5.
11) L-Malyl-CoA => (S)-Malate. Reaction R10612. No gene is listed for this step.
12) From the product of step 9: Propanoyl-CoA => (S)-Methylmalonyl-CoA. Reaction R01859 (CIT37_06815, CIT37_28000, CIT37_06820, CIT37_27545), as in step 1 of reaction sequence 8.
13) (S)-Methylmalonyl-CoA => (R)-Methylmalonyl-CoA. Reaction R02765 (mce), as in step 2 of reaction sequence 8.
14) (R)-Methylmalonyl-CoA => Succinyl-CoA. Reaction R00833 (scpA, CIT37_06810, CIT37_38310), as in step 3 of reaction sequence 8.

Reaction sequence 15 (genes listed for only part of it):
1) Glycine => L-Serine. 5,10-Methylenetetrahydrofolate + Glycine + H2O <=> Tetrahydrofolate + L-Serine (R00945, EC 2.1.2.1). Catalysed by glycine hydroxymethyltransferase: glyA (CIT37_28970).
2) L-Serine => Hydroxypyruvate. L-Serine + Glyoxylate <=> Hydroxypyruvate + Glycine (R00588, EC 2.6.1.45). Catalysed by alanine-glyoxylate transaminase / serine-glyoxylate transaminase / serine-pyruvate transaminase: CIT37_12550, CIT37_24060.
3) Hydroxypyruvate => D-Glycerate. Reaction R01388. No gene is listed for this step.
4) D-Glycerate => 2-Phospho-D-glycerate. D-Glycerate + ATP <=> 2-Phospho-D-glycerate + ADP (R08572, EC 2.7.1.165). Catalysed by glycerate 2-kinase: CIT37_06500.
5) 2-Phospho-D-glycerate <=> Phosphoenolpyruvate. Reaction R00658 (eno), as in step 5 of reaction sequence 4.
6) Phosphoenolpyruvate => Oxaloacetate. Reaction R00345 (ppc), as in step 3 of reaction sequence 13.
7) Oxaloacetate <=> (S)-Malate. Reaction R00342 (mdh), as in step 10 of reaction sequence 3.
8) (S)-Malate => L-Malyl-CoA. Reaction R01256. No gene is listed for this step.
9) L-Malyl-CoA <=> Glyoxylate. Reaction R00473 (CIT37_18285), as in step 5 of reaction sequence 5.
10) Glyoxylate => Glycine. Reaction R00588 (CIT37_12550, CIT37_24060), as in step 2 of reaction sequence 15.

Reaction sequence 16 (genes listed for only part of it):
1) D-Ribulose 1,5-bisphosphate => 2-Phosphoglycolate + 3-Phospho-D-glycerate. D-Ribulose 1,5-bisphosphate + Oxygen <=> 3-Phospho-D-glycerate + 2-Phosphoglycolate (R03140, EC 4.1.1.39). Catalysed by ribulose-bisphosphate carboxylase large chain: CIT37_40735; ribulose-bisphosphate carboxylase small chain: CIT37_40730.
2) 2-Phosphoglycolate => Glycolate. Reaction R01334. No gene is listed for this step.
3) Glycolate + Oxygen => Glyoxylate + Hydrogen peroxide. Reaction R00475. No gene is listed for this step.
4) Hydrogen peroxide => Oxygen. 2 Hydrogen peroxide <=> Oxygen + 2 H2O (R00009, EC 1.11.1.6). Catalysed by catalase: CIT37_35780.
5) From the product of step 3: Glyoxylate + L-Glutamate => 2-Oxoglutarate + Glycine. Glycine + 2-Oxoglutarate <=> Glyoxylate + L-Glutamate (R00372, EC 2.6.1.44). Catalysed by alanine-glyoxylate transaminase / serine-glyoxylate transaminase / serine-pyruvate transaminase: CIT37_12550, CIT37_24060.
- Alternative to step 5: Glyoxylate => Glycine. L-Alanine + Glyoxylate <=> Pyruvate + Glycine (R00369, EC 2.6.1.44). Catalysed by alanine-glyoxylate transaminase / serine-glyoxylate transaminase / serine-pyruvate transaminase: CIT37_12550, CIT37_24060.
6) Glycine => L-Serine. Reaction R00945 (glyA), as in step 1 of reaction sequence 15.
7) L-Serine + Glyoxylate => Hydroxypyruvate + Glycine. Reaction R00588 (CIT37_12550, CIT37_24060), as in step 2 of reaction sequence 15.
8) Hydroxypyruvate => D-Glycerate. Reaction R01388 or R01392. No gene is listed for this step.
9) D-Glycerate => 3-Phospho-D-glycerate. Reaction R01514. No gene is listed for this step.
10) From the product of step 7: Glycine => Ammonia. Reaction R01221 (gcvP, lpdA, gcvT, gcvH), as in step 4 of reaction sequence 6.

Reaction sequence 17 (genes listed for only part of it):
1) D-Gluconic acid => 2-Dehydro-3-deoxy-D-gluconate. Reaction R01538. No gene is listed for this step.
2) 2-Dehydro-3-deoxy-D-gluconate => 2-Dehydro-3-deoxy-6-phospho-D-gluconate. ATP + 2-Dehydro-3-deoxy-D-gluconate <=> ADP + 2-Dehydro-3-deoxy-6-phospho-D-gluconate (R01541, EC 2.7.1.45). Catalysed by 2-dehydro-3-deoxygluconokinase: CIT37_34400.
3) 2-Dehydro-3-deoxy-6-phospho-D-gluconate <=> D-Glyceraldehyde 3-phosphate + Pyruvate (R05605, EC 4.1.2.14). Catalysed by 2-dehydro-3-deoxyphosphogluconate aldolase / (4S)-4-hydroxy-2-oxoglutarate aldolase: eda (CIT37_34395).
4) D-Glyceraldehyde 3-phosphate <=> 3-Phospho-D-glyceroyl phosphate. Reaction R01061 (gap), as in step 3 of reaction sequence 1.
5) 3-Phospho-D-glyceroyl phosphate <=> 3-Phospho-D-glycerate. Reaction R01512 (CIT37_05865), as in step 2 of reaction sequence 1.

Further reactions:
- Crotonoyl-CoA <=> (S)-3-Hydroxybutanoyl-CoA. (S)-3-Hydroxybutanoyl-CoA <=> Crotonoyl-CoA + H2O (R03026, EC 4.2.1.150, 4.2.1.17). Catalysed by short-chain-enoyl-CoA hydratase: CIT37_31435, CIT37_34235; 3-hydroxyacyl-CoA dehydrogenase / enoyl-CoA hydratase / 3-hydroxybutyryl-CoA epimerase: CIT37_00490, CIT37_15900.
- (S)-3-Hydroxybutanoyl-CoA <=> Acetoacetyl-CoA. (S)-3-Hydroxybutanoyl-CoA + NAD+ <=> Acetoacetyl-CoA + NADH + H+ (R01975, EC 1.1.1.35). Catalysed by 3-hydroxyacyl-CoA dehydrogenase / enoyl-CoA hydratase / 3-hydroxybutyryl-CoA epimerase: CIT37_00490, CIT37_15900; 3-hydroxyacyl-CoA dehydrogenase: CIT37_06455.
- alpha-D-Glucose => alpha-D-Glucose 6-phosphate. ATP + alpha-D-Glucose <=> ADP + alpha-D-Glucose 6-phosphate (R01786, EC 2.7.1.2). Catalysed by glucokinase: glk (CIT37_31140).
- Acetate => Acetyl-CoA. ATP + Acetate + CoA <=> AMP + Diphosphate + Acetyl-CoA (R00235, EC 6.2.1.1). Catalysed by acetyl-CoA synthetase: acs (CIT37_11545), CIT37_18395, CIT37_34195.
- 10-Formyltetrahydrofolate => 5,10-Methenyltetrahydrofolate. 5,10-Methenyltetrahydrofolate + H2O <=> 10-Formyltetrahydrofolate + H+ (R01655, EC 3.5.4.9). Catalysed by methylenetetrahydrofolate dehydrogenase (NADP+) / methenyltetrahydrofolate cyclohydrolase: folD (CIT37_11685), folD (CIT37_38010).
- 5,10-Methenyltetrahydrofolate => 5,10-Methylenetetrahydrofolate. 5,10-Methylenetetrahydrofolate + NADP+ <=> 5,10-Methenyltetrahydrofolate + NADPH (R01220, EC 1.5.1.5). Catalysed by methylenetetrahydrofolate dehydrogenase (NADP+) / methenyltetrahydrofolate cyclohydrolase: folD.
- 5,10-Methylenetetrahydrofolate => 5-Methyltetrahydrofolate. 5-Methyltetrahydrofolate + NAD+ <=> 5,10-Methylenetetrahydrofolate + NADH + H+ (R07168, EC 1.5.1.54). Catalysed by methylenetetrahydrofolate reductase (NADH): metF (CIT37_06395).
- 3-Oxopropanoate => Acetyl-CoA. 3-Oxopropanoate + CoA + NAD+ <=> Acetyl-CoA + CO2 + NADH + H+ (R00705, EC 1.2.1.18, 1.2.1.27). Catalysed by malonate-semialdehyde dehydrogenase (acetylating) / methylmalonate-semialdehyde dehydrogenase: CIT37_34215.
- 3-Oxopropanoate => Acetyl-CoA. 3-Oxopropanoate + CoA + NADP+ <=> Acetyl-CoA + CO2 + NADPH + H+ (R00706, EC 1.2.1.18). Catalysed by malonate-semialdehyde dehydrogenase (acetylating) / methylmalonate-semialdehyde dehydrogenase: CIT37_34215.
- Oxaloacetate => Phosphoenolpyruvate. ATP + Oxaloacetate <=> ADP + Phosphoenolpyruvate + CO2 (R00341, EC 4.1.1.49). Catalysed by phosphoenolpyruvate carboxykinase (ATP): CIT37_15820.
- D-Ribose 5-phosphate <=> 5-Phospho-alpha-D-ribose 1-diphosphate. ATP + D-Ribose 5-phosphate <=> AMP + 5-Phospho-alpha-D-ribose 1-diphosphate (R01049, EC 2.7.6.1). Catalysed by ribose-phosphate pyrophosphokinase: CIT37_17945, CIT37_37940.
- (Z)-But-2-ene-1,2,3-tricarboxylate <=> (2S,3R)-3-Hydroxybutane-1,2,3-tricarboxylate. (2S,3R)-3-Hydroxybutane-1,2,3-tricarboxylate <=> (Z)-But-2-ene-1,2,3-tricarboxylate + H2O (R04425, EC 4.2.1.99). Catalysed by aconitate hydratase A / 2-methylisocitrate dehydratase: acnA.
- Pyruvate => Acetyl-CoA. Pyruvate + CoA + NAD+ <=> Acetyl-CoA + CO2 + NADH + H+ (R00209, EC 1.2.1.104). Catalysed by pyruvate dehydrogenase E1 component subunit alpha: pdhA (CIT37_30250); pyruvate dehydrogenase E1 component subunit beta: CIT37_30255; pyruvate dehydrogenase E1 component: mdeB (CIT37_06835), CIT37_39490, aceE (CIT37_42070); dihydrolipoyl dehydrogenase: lpdA; pyruvate dehydrogenase E2 component (dihydrolipoyllysine-residue acetyltransferase): CIT37_06830, CIT37_30270, CIT37_35900.
- (S)-3-Hydroxybutanoyl-CoA <=> Acetoacetyl-CoA. (S)-3-Hydroxybutanoyl-CoA + NADP+ <=> Acetoacetyl-CoA + NADPH + H+ (R01976, EC 1.1.1.157). Catalysed by 3-hydroxybutyryl-CoA dehydrogenase: CIT37_16480, CIT37_23115, CIT37_23845.
- 2-Oxoglutarate => Succinyl-CoA. 2-Oxoglutarate + CoA + NAD+ <=> Succinyl-CoA + CO2 + NADH + H+ (R08549, EC 1.2.1.105). Catalysed by 2-oxoglutarate dehydrogenase E1 component: CIT37_12190; dihydrolipoyl dehydrogenase: lpdA; 2-oxoglutarate dehydrogenase E2 component (dihydrolipoamide succinyltransferase): odhB.
- alpha-D-Glucose 6-phosphate <=> beta-D-Fructose 6-phosphate (R02740, EC 5.3.1.9). Catalysed by transaldolase / glucose-6-phosphate isomerase: CIT37_20840.
- L-Serine => Ammonia + Pyruvate. L-Serine <=> Pyruvate + Ammonia (R00220, EC 4.3.1.19). Catalysed by threonine dehydratase: CIT37_24790, CIT37_30500.
- Formate => CO2. Formate + NAD+ <=> H+ + CO2 + NADH (R00519, EC 1.17.1.9). Catalysed by formate dehydrogenase major subunit: fdhF (CIT37_01450), CIT37_36310, fdhF (CIT37_37840); formate dehydrogenase iron-sulfur subunit: fdh3B (CIT37_36305), CIT37_37835; formate dehydrogenase subunit delta: CIT37_37850; formate dehydrogenase subunit gamma: CIT37_36300, CIT37_37830; formate dehydrogenase beta subunit: CIT37_01455.
- D-Gluconic acid => 6-Phospho-D-gluconate. ATP + D-Gluconic acid <=> ADP + 6-Phospho-D-gluconate (R01737, EC 2.7.1.12). Catalysed by gluconokinase: CIT37_20820.
- Formaldehyde => Formate. S-Formylglutathione + H2O <=> Formate + Glutathione (R00527, EC 3.1.2.12). Catalysed by S-formylglutathione hydrolase: fghA (CIT37_23320).
- Formaldehyde => Formate. Glutathione + Formaldehyde <=> S-(Hydroxymethyl)glutathione (R06982, EC 4.4.1.22). Catalysed by S-(hydroxymethyl)glutathione synthase: gfa (CIT37_23150).
- Formaldehyde => Formate. S-(Hydroxymethyl)glutathione + NAD+ <=> S-Formylglutathione + NADH + H+ (R06983, EC 1.1.1.284). Catalysed by S-(hydroxymethyl)glutathione dehydrogenase / alcohol dehydrogenase: CIT37_07155, CIT37_08235, CIT37_23155.
- Formamide => Formate + Ammonia. Formamide + H2O <=> Formate + Ammonia (R00524, EC 3.5.1.49). Catalysed by formamidase: fmdA (CIT37_09465).
- Links beta-D-Glucose and D-Glucono-1,5-lactone. beta-D-Glucose + NAD+ <=> D-Glucono-1,5-lactone + NADH + H+ (R01520, EC 1.1.1.47). Catalysed by glucose 1-dehydrogenase: CIT37_19200, CIT37_20640.
- D-Glucono-1,5-lactone => D-Gluconic acid. D-Glucono-1,5-lactone + H2O <=> D-Gluconic acid (R01519, EC 3.1.1.17). Catalysed by gluconolactonase: CIT37_02115, CIT37_12530, CIT37_21120, CIT37_22355, CIT37_22735, CIT37_38805, CIT37_39480, CIT37_39520.
- Links beta-D-Glucose and D-Glucono-1,5-lactone. beta-D-Glucose + NADP+ <=> D-Glucono-1,5-lactone + NADPH + H+ (R01521, EC 1.1.1.47). Catalysed by glucose 1-dehydrogenase: CIT37_19200, CIT37_20640.

This pathway is Carbon metabolism - Bradyrhizobium ottawaense.
KEGG pathway bot01200
Class: Pathway map

Carbon metabolism is the most basic aspect of life. This map presents an overall view of central carbon metabolism, where the number of carbons is shown for each compound denoted by a circle, excluding a cofactor (CoA, CoM, THF, or THMPT) that is replaced by an asterisk. The map contains carbon utilization pathways of glycolysis (map00010), pentose phosphate pathway (map00030), and citrate cycle (map00020), and six known carbon fixation pathways (map00710 and map00720) as well as some pathways of methane metabolism (map00680). The six carbon fixation pathways are: (1) reductive pentose phosphate cycle (Calvin cycle) in plants and cyanobacteria that perform oxygenic photosynthesis, (2) reductive citrate cycle in photosynthetic green sulfur bacteria and some chemolithoautotrophs, (3) 3-hydroxypropionate bi-cycle in photosynthetic green nonsulfur bacteria, two variants of 4-hydroxybutyrate pathways in Crenarchaeota called (4) hydroxypropionate-hydroxybutyrate cycle and (5) dicarboxylate-hydroxybutyrate cycle, and (6) reductive acetyl-CoA pathway in methanogenic bacteria.

Modules complete in this genome:
- Serine biosynthesis, glycerate-3P => serine (M00020)
- Cysteine biosynthesis, serine => cysteine (M00021)
- Citrate cycle, first carbon oxidation, oxaloacetate => 2-oxoglutarate (M00010)
- Citrate cycle, second carbon oxidation, 2-oxoglutarate => oxaloacetate (M00011)
- Glyoxylate cycle (M00012)
- Glycolysis, core module involving three-carbon compounds (M00002)
- Pentose phosphate pathway (Pentose phosphate cycle) (M00004)
- PRPP biosynthesis, ribose-5P => PRPP (M00005)
- Pentose phosphate pathway, oxidative phase, glucose-6P => ribulose-5P (M00006)
- Pentose phosphate pathway, non-oxidative phase, fructose-6P => ribose-5P (M00007)
- Citrate cycle (TCA cycle, Krebs cycle) (M00009)
- Propanoyl-CoA metabolism, propanoyl-CoA => succinyl-CoA (M00741)
- Glycine cleavage system (M00621)
- Phosphate acetyltransferase-acetate kinase pathway, acetyl-CoA => acetate (M00579)
- CAM (Crassulacean acid metabolism), dark (M00168)
- Pyruvate oxidation, pyruvate => acetyl-CoA (M00307)
- Reductive pentose phosphate cycle (Calvin cycle) (M00165)
- CAM (Crassulacean acid metabolism), light (M00169)
